bsubtilis (hollowjellyfish0405/GEM-Analysis-gapseq-AlphaGEM-Zebrafish): NAD salvage pathway II (PNC IV cycle)
Organism: an organism or community that the file does not name
5 reactions and 6 genes.

reaction | equation | compartment | EC | gene rule | PMID
rxn00076_c0: NAD+ phosphohydrolase | H2O + NAD -> 2 H+ + AMP + Nicotinamide ribonucleotide | cytosol | 3.6.1.23, 3.6.1.9, 3.6.1.19 | sp_O31801_O31801 or sp_O34919_O34919 or sp_P37556_P37556 or sp_Q02169_Q02169 | -
rxn00105_c0: ATP:nicotinamide-nucleotide adenylyltransferase | ATP + Nicotinamide ribonucleotide <-> PPi + NAD | cytosol | 2.7.7.18 | sp_P54455_P54455 | -
rxn00138_c0: deamido-NAD+:ammonia ligase (AMP-forming) | NH3 + ATP + Deamido-NAD -> PPi + 2 H+ + AMP + NAD | cytosol | 6.3.1.5 | sp_P08164_P08164 | -
rxn02154_c0: Deamino-NAD+ nucleotidohydrolase | H2O + Deamido-NAD -> 2 H+ + AMP + Nicotinate ribonucleotide | cytosol | 3.6.1.23, 3.6.1.9, 3.6.1.19 | sp_O31801_O31801 or sp_O34919_O34919 or sp_P37556_P37556 or sp_Q02169_Q02169 | -
rxn02155_c0: ATP:nicotinamide-nucleotide adenylyltransferase | ATP + Nicotinate ribonucleotide <-> PPi + Deamido-NAD | cytosol | 2.7.7.18 | sp_P54455_P54455 | -